One subsystem of Model Exported from COBRA Toolbox (emilpaulitz/PCM), a genome-scale metabolic model of Arabidopsis thaliana: 14 reactions and 42 genes.

1. 2-phospho-D-glycerate hydro-lyase (phosphoenolpyruvate-forming), EC 4.2.1.11
   2-Phosphoglycerate <-> H2O, water + Phosphoenolpyruvate  (chloroplast)
   Genes: LOC101267392 or lcl_NC_015440.3_prot_XP_004236093.1_2644

2. acetaldehyde:NAD+ oxidoreductase, EC 1.2.1.3, 1.2.1.5
   H2O, water + NAD+ + Acetaldehyde -> NADH + Acetate + 2 H+, proton  (chloroplast)
   Genes: ALDH3I1 [At4g34240]
   Note: Imported from aragem model, gpr from Uniprot

3. Acetate:CoA ligase (AMP-forming), EC 6.2.1.1
   Adenosine 5-triphosphate + CoA + Acetate -> Diphosphate, Pyrophosphate + Adenosine 5-monophosphate + [FA0705] CoA 2:0 [Acetyl coenzyme A]  (chloroplast)
   Genes: lcl_NC_015439.3_prot_XP_004231738.1_3993 or lcl_NC_015439.3_prot_XP_010315888.1_3994 or lcl_NC_015444.3_prot_XP_004242910.1_635

4. pyruvate:pyruvate acetaldehydetransferase (decarboxylating);, EC 2.2.1.6
   2 Pyruvate + H+, proton -> CO2, carbon dioxide + 2-Acetolactate  (chloroplast)
   Genes: LOC101247891 or LOC101254112 or LOC101268696 or lcl_NC_015440.3_prot_XP_004234664.1_889 or lcl_NC_015444.3_prot_XP_010324415.1_2114

5. ATP:D-fructose-6-phosphate 1-phosphotransferase, EC 2.7.1.11
   Adenosine 5-triphosphate + H+, proton + D-Fructose 6-phosphate -> Adenosine 5-diphosphate + Fructose 1,6-bisphosphate  (chloroplast)
   Genes: LOC101253771 or LOC101266704

6. Pyr kinase, EC 2.7.1.40
   Adenosine 5-diphosphate + Phosphoenolpyruvate + H+, proton -> Adenosine 5-triphosphate + Pyruvate  (chloroplast)
   Genes: (PKp3 [At1g32440] and lcl_NC_015446.3_prot_XP_004247618.1_2046) or (lcl_NC_015446.3_prot_XP_004247618.1_2046 and lcl_NC_015440.3_prot_XP_004234211.1_382)

7. ATP:pyruvate,phosphate phosphotransferase, EC 2.7.9.1
   Adenosine 5-triphosphate + Orthophosphate + Pyruvate -> Diphosphate, Pyrophosphate + Adenosine 5-monophosphate + Phosphoenolpyruvate + H+, proton  (chloroplast)
   Genes: lcl_NC_015438.3_prot_XP_010322950.1_1713

8. alpha-D-Glucose 1-phosphate 1,6-phosphomutase, EC 5.4.2.2
   2 H+, proton + Glucose 1-phosphate <-> alpha-D-Glucose 6-phosphate  (chloroplast)
   Genes: LOC101267287 or lcl_NC_015440.3_prot_XP_004234144.1_240

9. ATP:pyruvate,water phosphotransferase, EC 2.7.9.2
   H2O, water + Adenosine 5-triphosphate + Pyruvate -> Orthophosphate + Adenosine 5-monophosphate + Phosphoenolpyruvate + 2 H+, proton  (chloroplast)
   Genes: GRMZM2G412611_T01.CDS
   Note: Evidence and GPR from Uniprot or BRENDA

10. acetaldehyde:NADP+ oxidoreductase, EC 1.2.1.4, 1.2.1.5
   H2O, water + NADP+ + Acetaldehyde -> NADPH + Acetate + 2 H+, proton  (chloroplast)
   Note: Imported from aragem model, gpr from Uniprot

11. D-glyceraldehyde 3-phosphate:NADP+ oxidoreductase, EC 1.2.1.9, 1.2.1.90
   H2O, water + NADP+ + Glyceraldehyde 3-phosphate -> NADPH + 2 H+, proton + 3-Phosphoglycerate  (chloroplast)
   Note: Imported from aragem model, gpr from Uniprot

12. D-glyceraldehyde-3-phosphate aldose-ketose-isomerase, EC 5.3.1.1
   Glyceraldehyde 3-phosphate <-> Dihydroxyacetone phosphate  (chloroplast)
   Genes: LOC101246286 or LOC101250846 or lcl_NC_015438.3_prot_XP_004230885.1_4602

13. D-glucose 1-epimerase, EC 5.1.3.3
   alpha-D-Glucose <-> beta-D-Glucose  (chloroplast)
   Genes: GRMZM2G047592_T01.CDS or GRMZM2G047592_T02.CDS or GRMZM2G047592_T03.CDS or GRMZM2G041356_T02.CDS or GRMZM5G898915_T05.CDS or GRMZM2G100452_T01.CDS or GRMZM2G125233_T02.CDS or GRMZM2G092621_T01.CDS or GRMZM2G041356_T01.CDS or GRMZM2G125233_T01.CDS or GRMZM5G898915_T01.CDS or GRMZM2G315401_T02.CDS or GRMZM5G898915_T02.CDS or GRMZM2G315401_T01.CDS or GRMZM2G056629_T01.CDS or GRMZM5G898915_T04.CDS or GRMZM2G056629_T02.CDS or GRMZM2G056629_T03.CDS or GRMZM5G898915_T03.CDS
   Note: Evidence and GPR from Uniprot or BRENDA

14. rxn00544, EC 4.1.1.1
   ThPP, Thiamine pyrophosphate + Acetaldehyde -> 2-(alpha-Hydroxyethyl)thiamine diphosphate  (chloroplast)
   Genes: unknown gene
   Note: Evidence and GPR from Uniprot or BRENDA

Genes: LOC101247891, LOC101254112, LOC101268696, lcl_NC_015440.3_prot_XP_004234664.1_889, lcl_NC_015444.3_prot_XP_010324415.1_2114, lcl_NC_015438.3_prot_XP_010322950.1_1713, lcl_NC_015439.3_prot_XP_004231738.1_3993, lcl_NC_015439.3_prot_XP_010315888.1_3994, lcl_NC_015444.3_prot_XP_004242910.1_635, LOC101267392, lcl_NC_015440.3_prot_XP_004236093.1_2644, LOC101253771, LOC101266704, LOC101267287, lcl_NC_015440.3_prot_XP_004234144.1_240, LOC101246286, LOC101250846, lcl_NC_015438.3_prot_XP_004230885.1_4602, PKp3, lcl_NC_015446.3_prot_XP_004247618.1_2046, lcl_NC_015440.3_prot_XP_004234211.1_382, ALDH3I1, GRMZM2G047592_T01.CDS, GRMZM2G047592_T02.CDS, GRMZM2G047592_T03.CDS, GRMZM2G041356_T02.CDS, GRMZM5G898915_T05.CDS, GRMZM2G100452_T01.CDS, GRMZM2G125233_T02.CDS, GRMZM2G092621_T01.CDS, GRMZM2G041356_T01.CDS, GRMZM2G125233_T01.CDS, GRMZM5G898915_T01.CDS, GRMZM2G315401_T02.CDS, GRMZM5G898915_T02.CDS, GRMZM2G315401_T01.CDS, GRMZM2G056629_T01.CDS, GRMZM5G898915_T04.CDS, GRMZM2G056629_T02.CDS, GRMZM2G056629_T03.CDS, GRMZM5G898915_T03.CDS, GRMZM2G412611_T01.CDS

Subsystem: Glycolysis / Gluconeogenesis